Propanoate metabolism in Gardnerella vaginalis
Subsystem of 2702.438 (emmamglass/bacterialvaginosis_interactions), a genome-scale metabolic model of Gardnerella vaginalis. It holds 5 reactions and 6 genes.
The model file names no subsystems; reactions are grouped by the subsystem or pathway that their identifiers have in BiGG, VMH, KEGG or MetaCyc, so a group may be only a fragment of its pathway.
Gene identifiers with a prefix, such as gvh:HMPREF9231_0845, appear to be sequence matches in KEGG and can belong to other species.

1. 2-Hydroxybutyrate:NAD+ oxidoreductase, EC 1.1.1.27
   2-Hydroxybutyrate + NAD <-> 2-Oxobutyrate + NADH + H+  (cytosol)
   Genes: gvh:HMPREF9231_0845 or gvg:HMPREF0421_20527

2. 2-Oxobutanoate formate lyase, EC 2.3.1.-, 2.3.1.54
   CoA + 2-Oxobutyrate <-> Formate + Propionyl-CoA  (cytosol)
   Genes: gvg:HMPREF0421_20633

3. PTAALT-RXN, EC 2.3.1.-, 2.3.1.222, 2.3.1.8
   Propionyl-CoA + Phosphate <-> Propionyl phosphate + CoA  (cytosol)
   Genes: gvg:HMPREF0421_20575

4. ATP:propanoate phosphotransferase, EC 2.7.2.1, 2.7.2.15
   Propionate + ATP <-> ADP + Propionyl phosphate  (cytosol)
   Genes: gvg:HMPREF0421_20574

5. Propane-1,2-diol:NAD+ oxidoreductase, EC 1.1.1.77
   1,2-Propanediol + NAD <-> NADH + H+ + L-Lactaldehyde  (cytosol)
   Genes: gvh:HMPREF9231_0868